One subsystem of AGORA 1.03 Prevotella veroralis DSM 19559, a genome-scale metabolic model of Prevotella veroralis DSM 19559: 14 reactions and 18 genes.

1. pyruvate carboxylase, EC 6.4.1.1
   ATP + Bicarbonate + pyruvate => ADP + H+ + Oxaloacetate + phosphate  (cytosol)
   Genes: g.29670.CDS.1420

2. Malate Dehydrogenase, EC 1.1.1.299, 1.1.1.37
   (S)-malate(2-) + NAD+ <=> H+ + NADH + Oxaloacetate  (cytosol)
   Genes: 1122993.3.peg.363

3. ITP oxaloacetate carboxy lyase adding ITP phosphoenolpyruvate forming, irreversible
   ITP(3-) + Oxaloacetate => CO2 + IDP(3-) + Phosphoenolpyruvate  (cytosol)
   Genes: g.29670.CDS.2382

4. phosphoenolpyruvate carboxykinase
   ATP + Oxaloacetate <=> ADP + CO2 + Phosphoenolpyruvate  (cytosol)
   Genes: 1122993.3.peg.981

5. succinate dehyrdogenase
   FADH2 + Ubiquinone-8 <=> FAD + Ubiquinol-8  (cytosol)
   Genes: g.29670.CDS.1244 and g.29670.CDS.1016

6. fumarate reductase
   Fumarate + Menaquinol 8 => Menaquinone 8 + Succinate  (cytosol)
   Genes: 1122993.3.peg.1005 and 1122993.3.peg.1007 and 1122993.3.peg.1008

7. succinate dehydrogenase (irreversible) (menaquinone8)
   Menaquinone 8 + Succinate => Fumarate + Menaquinol 8  (cytosol)
   Genes: 1122993.3.peg.1005 and 1122993.3.peg.1007 and 1122993.3.peg.1008

8. fumarate reductase, EC 1.3.99.1
   2-Demethylmenaquinol 8 + Fumarate => 2-Demethylmenaquinone 8 + Succinate  (cytosol)
   Genes: 1122993.3.peg.1005 and 1122993.3.peg.1007 and 1122993.3.peg.1008

9. succinate dehydrogenase, EC 1.3.5.1
   FAD + Succinate <=> FADH2 + Fumarate  (cytosol)
   Genes: g.29670.CDS.1016 and g.29670.CDS.1244 and unknown gene

10. fumarate reductase
   Fumarate + Ubiquinol-8 => Ubiquinone-8 + Succinate  (cytosol)

11. succinate dehydrogenase (irreversible)
   Ubiquinone-8 + Succinate => Fumarate + Ubiquinol-8  (cytosol)
   Genes: 1122993.3.peg.1005 and 1122993.3.peg.1007 and 1122993.3.peg.1008

12. Fumarase, EC 4.2.1.2
   Fumarate + H2O <=> (S)-malate(2-)  (cytosol)
   Genes: 1122993.3.peg.1509

13. succinyl-CoA synthetase (ADP-forming), EC 6.2.1.5
   ATP + CoA + Succinate <=> ADP + phosphate + Succinyl-CoA  (cytosol)
   Genes: 1122993.3.peg.2111 or 1122993.3.peg.2112

14. 2-oxoglutarate synthase (rev)
   CO2 + Reduced ferredoxin + Succinyl-CoA <=> 2-Oxoglutarate + CoA + Oxidized ferredoxin + H+  (cytosol)
   Genes: 1122993.3.peg.2033 or 1122993.3.peg.2034 or 1122993.3.peg.2035 or 1122993.3.peg.2036 or 1122993.3.peg.972 or 1122993.3.peg.973

Genes: 1122993.3.peg.1005, 1122993.3.peg.1007, 1122993.3.peg.1008, 1122993.3.peg.1509, 1122993.3.peg.363, g.29670.CDS.2382, 1122993.3.peg.2033, 1122993.3.peg.2034, 1122993.3.peg.2035, 1122993.3.peg.2036, 1122993.3.peg.972, 1122993.3.peg.973, g.29670.CDS.1420, 1122993.3.peg.981, g.29670.CDS.1016, g.29670.CDS.1244, 1122993.3.peg.2111, 1122993.3.peg.2112

Subsystem: Citric acid cycle